One subsystem of Geobacillus thermoglucosidasius genome-scale model (biosustain/p-thermo), a genome-scale metabolic model of an organism or community that the file does not name: 3 reactions and 4 genes.

- 2 Pyruvic acid ⇌ (2S)-2-Hydroxy-2-methyl-3-oxobutanoate + CO2 in the cytosol. R00226 (EC 2.2.1.6), encoded by Gthg02904 or Gthg04521 or Gthg02903.
- 2 Pyruvic acid [extraorganism] ⇌ (2S)-2-Hydroxy-2-methyl-3-oxobutanoate [cytosol] + CO2 [extraorganism]. R00226 (EC 2.2.1.6), encoded by Gthg02903 or Gthg02904. TPP-dependent enzymatic reaction (R00014+R04672)
- 2-Oxobutyric acid + Orthophosphoric acid + Oxygen → Propionyl phosphate + H2O + CO2 in the cytosol. R00993 (EC 1.2.3.-), encoded by Gthg00000.

Genes: Gthg02904, Gthg04521, Gthg02903, Gthg00000

Subsystem: C5-Branched dibasic acid metabolism